Nucleotide sugar metabolism in Escherichia coli KTE132
Subsystem of AGORA2 Escherichia coli KTE132, a genome-scale metabolic model of Escherichia coli KTE132, version 2.01. It holds 6 reactions and 15 genes.

1. GTP:alpha-D-glucose-1-phosphate guanylyltransferase
   D-Glucose 1-phosphate + GTP + H+ -> GDP-glucose + Diphosphate  (cytosol)
   Genes: A1YI_RS05270 or A1YI_RS16855 or WP_000030749.1 or WP_000011603.1

2. CDP-3,6-dideoxy-D-glucose 2-epimerase
   CDP-3,6-dideoxy-D-glucose <-> CDP-3,6-dideoxy-D-mannose  (cytosol)
   Genes: WP_001340422.1 or A1YI_RS05245 or WP_000723250.1 or A1YI_RS00945

3. ADP:glucose-1-phosphate adenylyltransferase
   ADP + D-Glucose 1-phosphate + H+ <-> ADP alpha-D-glucoside(2-) + phosphate  (cytosol)
   Genes: WP_001090361.1

4. Glucose-1-Phosphate Thymidylyltransferase, EC 2.7.7.24
   dTTP + D-Glucose 1-phosphate + H+ -> dTDP-glucose(2-) + Diphosphate  (cytosol)
   Genes: A1YI_RS0124310 or A1YI_RS00930

5. DTDPglucose 4, 6-Dehydratase, EC 4.2.1.46
   dTDP-glucose(2-) -> dTDP-4-dehydro-6-deoxy-alpha-D-glucose(2-) + H2O  (cytosol)
   Genes: A1YI_RS00935 or WP_001226601.1

6. ATP:D-ribose-5-phosphate 1-phosphotransferase
   ATP + alpha-D-Ribose 5-phosphate <-> ADP + H+ + D-Ribose 1,5-bisphosphate  (cytosol)
   Genes: A1YI_RS15420 or WP_000068077.1

Genes: A1YI_RS05270, A1YI_RS16855, WP_000030749.1, WP_000011603.1, WP_001340422.1, A1YI_RS05245, WP_000723250.1, A1YI_RS00945, WP_001090361.1, A1YI_RS0124310, A1YI_RS00930, A1YI_RS15420, WP_000068077.1, A1YI_RS00935, WP_001226601.1